A KEGG organism pathway
Organism: Ralstonia mannitolilytica (Prokaryotes > Bacteria > Betaproteobacteria > Ralstonia)
Derived from the reference map by orthology, which does not show that the pathway is active here.
Only part of this genome's gene assignments is listed here. (part 6 of 8)

Further reactions
D-glycero-alpha-D-manno-Heptose 1,7-bisphosphate <=> D-glycero-alpha-D-manno-Heptose 1-phosphate. D-glycero-alpha-D-manno-Heptose 1,7-bisphosphate + H2O <=> D-glycero-alpha-D-manno-Heptose 1-phosphate + Orthophosphate (R09771, EC 3.1.3.83). Catalysed by D-glycero-D-manno-heptose 1,7-bisphosphate phosphatase: TK49_05695, TK49_18680.
Prephenate <=> 3-(4-Hydroxyphenyl)pyruvate. Prephenate + NAD+ <=> 3-(4-Hydroxyphenyl)pyruvate + CO2 + NADH + H+ (R01728, EC 1.3.1.12). Catalysed by prephenate dehydrogenase: TK49_08795.
Prephenate <=> L-Arogenate. Oxaloacetate + L-Arogenate <=> L-Aspartate + Prephenate (R01731, EC 2.6.1.57). Catalysed by aromatic-amino-acid transaminase: TK49_09280, TK49_16945.
Benzaldehyde <=> Benzoate. Benzaldehyde + NAD+ + H2O <=> Benzoate + NADH + H+ (R01419, EC 1.2.1.28). Catalysed by benzaldehyde dehydrogenase (NAD): TK49_14400.
L-Arogenate <=> L-Phenylalanine. L-Arogenate <=> L-Phenylalanine + H2O + CO2 (R00691, EC 4.2.1.51, 4.2.1.91). Catalysed by cyclohexadienyl dehydratase: TK49_15775; chorismate mutase / prephenate dehydratase: TK49_08790.
Nitrite <=> Ammonia. Ammonia + 3 NAD+ + 2 H2O <=> Nitrite + 3 NADH + 3 H+ (R00787, EC 1.7.1.15). Catalysed by nitrite reductase (NADH) large subunit: TK49_21275; nitrite reductase (NADH) small subunit: TK49_21280.
Starch <=> D-Glucose 1-phosphate. Starch + Orthophosphate <=> Amylose + D-Glucose 1-phosphate (R02111, EC 2.4.1.1). Catalysed by 4-alpha-glucanotransferase: TK49_20040.
D-Glucose 1-phosphate <=> D-Glucose 6-phosphate (R08639, EC 5.4.2.2). Catalysed by phosphomannomutase / phosphoglucomutase: TK49_07530.
Thiosulfate <=> Tetrathionate. 2 Thiosulfate + 2 Ferricytochrome c <=> Tetrathionate + 2 Ferrocytochrome c (R00029, EC 1.8.2.2). Catalysed by thiosulfate dehydrogenase: TK49_05255.
UDP-N-acetyl-alpha-D-glucosamine <=> UDP-N-acetyl-D-mannosamine (R00420, EC 5.1.3.14). Catalysed by UDP-N-acetylglucosamine 2-epimerase (non-hydrolysing): TK49_17660.
Hexadecanoic acid <=> Palmitoyl-CoA. ATP + Hexadecanoic acid + CoA <=> AMP + Palmitoyl-CoA + Diphosphate (R01280, EC 6.2.1.3). Catalysed by long-chain-fatty-acid---CoA ligase: TK49_03220, TK49_05770, TK49_06095, TK49_14480, TK49_20335, TK49_20610.
Ubiquinone + NADH + H+ => Ubiquinol + NAD+. Ubiquinone + NADH + H+ + 4 H+ <=> Ubiquinol + NAD+ + 4 H+ (R11945, EC 7.1.1.2). Catalysed by NADH-quinone oxidoreductase subunit A: TK49_13835; NADH-quinone oxidoreductase subunit B: TK49_13830; NADH-quinone oxidoreductase subunit C: TK49_13825; NADH-quinone oxidoreductase subunit D: TK49_13820; NADH-quinone oxidoreductase subunit E: TK49_13815; NADH-quinone oxidoreductase subunit F: TK49_13810; NADH-quinone oxidoreductase subunit G: TK49_13805; NADH-quinone oxidoreductase subunit H: TK49_13800; NADH-quinone oxidoreductase subunit I: TK49_13795; NADH-quinone oxidoreductase subunit J: TK49_13790; NADH-quinone oxidoreductase subunit K: TK49_13785; NADH-quinone oxidoreductase subunit L: TK49_13780; NADH-quinone oxidoreductase subunit M: TK49_13775; NADH-quinone oxidoreductase subunit N: TK49_13770.
D-Ribose 5-phosphate <=> 5-Phospho-alpha-D-ribose 1-diphosphate. ATP + D-Ribose 5-phosphate <=> AMP + 5-Phospho-alpha-D-ribose 1-diphosphate (R01049, EC 2.7.6.1). Catalysed by ribose-phosphate pyrophosphokinase: TK49_05030.
Thiosulfate <=> Sulfate. Thiosulfate + 5 H2O + 8 Ferricytochrome c <=> 2 Sulfate + 8 Ferrocytochrome c + 10 H+ (R10151). Catalysed by L-cysteine S-thiosulfotransferase: TK49_02095; L-cysteine S-thiosulfotransferase: TK49_02090; S-sulfosulfanyl-L-cysteine sulfohydrolase: TK49_02080; sulfur-oxidizing protein SoxY: TK49_02110.
Hydrogen sulfide <=> Sulfur. Hydrogen sulfide + 2 Ferricytochrome c <=> Sulfur + 2 Ferrocytochrome c + 2 H+ (R09499, EC 1.8.2.3). Catalysed by sulfide dehydrogenase [flavocytochrome c] flavoprotein chain: TK49_02125.
2-Oxoadipate <=> Glutaryl-CoA. 2-Oxoadipate + CoA + NAD+ <=> Glutaryl-CoA + CO2 + NADH + H+ (R01933, EC 1.2.1.-). Catalysed by dihydrolipoyl dehydrogenase: TK49_10495, TK49_12355; 2-oxoglutarate dehydrogenase E2 component (dihydrolipoamide succinyltransferase): TK49_10490.
Cadaverine <=> N-Hydroxycadaverine. Cadaverine + FADH2 + Oxygen <=> N-Hydroxycadaverine + FAD + H2O (R13598, EC 1.14.13.-). Catalysed by putrescine/cadaverine/1,3-diaminopropane N-hydroxylase: TK49_12030.
Malonyl-[acyl-carrier protein] + Hexadecanoyl-[acp] <=> 3-Oxostearoyl-[acp]. Hexadecanoyl-[acp] + Malonyl-[acyl-carrier protein] <=> 3-Oxostearoyl-[acp] + Acyl-carrier protein + CO2 (R07762, EC 2.3.1.179, 2.3.1.41). Catalysed by 3-oxoacyl-[acyl-carrier-protein] synthase I: TK49_05195, TK49_18050, TK49_18070; 3-oxoacyl-[acyl-carrier-protein] synthase II: TK49_09500, TK49_18065.
3-Oxostearoyl-[acp] <=> (3R)-3-Hydroxyoctadecanoyl-[acyl-carrier protein]. 3-Oxostearoyl-[acp] + NADPH + H+ <=> (3R)-3-Hydroxyoctadecanoyl-[acyl-carrier protein] + NADP+ (R07763, EC 1.1.1.100). Catalysed by 3-oxoacyl-[acyl-carrier protein] reductase: fabG, TK49_14325, TK49_18355.
(3R)-3-Hydroxyoctadecanoyl-[acyl-carrier protein] <=> (2E)-Octadecenoyl-[acp]. (3R)-3-Hydroxyoctadecanoyl-[acyl-carrier protein] <=> (2E)-Octadecenoyl-[acp] + H2O (R07764, EC 2.3.1.-, 4.2.1.-). Catalysed by 3-hydroxyacyl-[acyl-carrier-protein] dehydratase: fabZ.
(2E)-Octadecenoyl-[acp] <=> Octadecanoyl-[acyl-carrier protein]. (2E)-Octadecenoyl-[acp] + NADH + H+ <=> Octadecanoyl-[acyl-carrier protein] + NAD+ (R07765, EC 1.3.1.9). Catalysed by enoyl-[acyl-carrier protein] reductase I: TK49_09955.
Retinol <=> Retinal. Retinol + NAD+ <=> Retinal + NADH + H+ (R02124, EC 1.1.1.1). Catalysed by S-(hydroxymethyl)glutathione dehydrogenase / alcohol dehydrogenase: TK49_07190; alcohol dehydrogenase, propanol-preferring: TK49_01555.
CoA <=> Acyl-carrier protein. CoA + Apo-[acyl-carrier protein] <=> Adenosine 3',5'-bisphosphate + Acyl-carrier protein (R01625, EC 2.7.8.7). Catalysed by holo-[acyl-carrier protein] synthase: TK49_09565.
Acetoacetyl-CoA <=> Acetoacetate. Succinyl-CoA + Acetoacetate <=> Succinate + Acetoacetyl-CoA (R00410, EC 2.8.3.5). Catalysed by 3-oxoacid CoA-transferase subunit A: TK49_12545; 3-oxoacid CoA-transferase subunit B: TK49_12540.
Acetoacetyl-CoA <=> Acetoacetate. ATP + Acetoacetate + CoA <=> AMP + Diphosphate + Acetoacetyl-CoA (R01357, EC 6.2.1.16). Catalysed by acetoacetyl-CoA synthetase: TK49_08210.
Acetoacetyl-CoA <=> (S)-3-Hydroxybutanoyl-CoA. (S)-3-Hydroxybutanoyl-CoA + NADP+ <=> Acetoacetyl-CoA + NADPH + H+ (R01976, EC 1.1.1.157). Catalysed by 3-hydroxybutyryl-CoA dehydrogenase: TK49_04265, TK49_10335.
(R)-3-Hydroxybutanoyl-CoA <=> Poly-beta-hydroxybutyrate. n (R)-3-Hydroxybutanoyl-CoA <=> Poly-beta-hydroxybutyrate + n CoA (R04254, EC 2.3.1.304). Catalysed by poly[(R)-3-hydroxyalkanoate] polymerase subunit PhaC: TK49_12210.
Poly-beta-hydroxybutyrate <=> (R)-3-((R)-3-Hydroxybutanoyloxy)butanoate. Poly-beta-hydroxybutyrate + H2O <=> Poly[(R)-3-hydroxybutanoate]x + (R)-3-((R)-3-Hydroxybutanoyloxy)butanoate (R05118, EC 3.1.1.75). Catalysed by poly(3-hydroxybutyrate) depolymerase: TK49_09275, TK49_18785.
(R)-3-((R)-3-Hydroxybutanoyloxy)butanoate <=> (R)-3-Hydroxybutanoate. (R)-3-((R)-3-Hydroxybutanoyloxy)butanoate + H2O <=> 2 (R)-3-Hydroxybutanoate (R00048, EC 3.1.1.22). Catalysed by hydroxybutyrate-dimer hydrolase: TK49_10820.
3-Oxopropanoate <=> beta-Alanine. L-Alanine + 3-Oxopropanoate <=> Pyruvate + beta-Alanine (R00907, EC 2.6.1.18). Catalysed by beta-alanine--pyruvate transaminase: TK49_22020.
3-Oxopropanoate <=> beta-Alanine. beta-Alanine + 2-Oxoglutarate <=> 3-Oxopropanoate + L-Glutamate (R00908, EC 2.6.1.19). Catalysed by 4-aminobutyrate aminotransferase: TK49_03405.
Propanoyl-CoA <=> 2-Methylacetoacetyl-CoA. Propanoyl-CoA + Acetyl-CoA <=> CoA + 2-Methylacetoacetyl-CoA (R00927, EC 2.3.1.16). Catalysed by acetyl-CoA acyltransferase: TK49_11425, TK49_05445.
2,5-Dichloro-4-oxohex-2-enedioate <=> 2,5-Dichloro-carboxymethylenebut-2-en-4-olide. 2,5-Dichloro-carboxymethylenebut-2-en-4-olide + H2O <=> 2,5-Dichloro-4-oxohex-2-enedioate (R06835, EC 3.1.1.45). Catalysed by carboxymethylenebutenolidase: TK49_14595.
L-Glutamate <=> L-Glutamine. L-Glutamine + H2O <=> L-Glutamate + Ammonia (R00256, EC 3.5.1.2, 6.3.5.5). Catalysed by glutaminase: TK49_21750; carbamoyl-phosphate synthase large subunit: carB; carbamoyl-phosphate synthase small subunit: TK49_13175.
L-Glutamate <=> D-Glutamate (R00260, EC 5.1.1.3). Catalysed by glutamate racemase: TK49_13430.
2-Oxoglutarate <=> L-Glutamate. 2 L-Glutamate + NADP+ <=> L-Glutamine + 2-Oxoglutarate + NADPH + H+ (R00114, EC 1.4.1.13). Catalysed by glutamate synthase (NADPH) large chain: TK49_00465; glutamate synthase (NADPH) small chain: gltD.
L-Glutamate <=> (S)-1-Pyrroline-5-carboxylate. (S)-1-Pyrroline-5-carboxylate + NAD+ + 2 H2O <=> L-Glutamate + NADH + H+ (R00707, EC 1.2.1.88). Catalysed by RHH-type transcriptional regulator, proline utilization regulon repressor / proline dehydrogenase / delta 1-pyrroline-5-carboxylate dehydrogenase: putA.
2-Oxoglutarate <=> L-Glutamate. L-Glutamate + NAD+ + H2O <=> 2-Oxoglutarate + Ammonia + NADH + H+ (R00243, EC 1.4.1.3). Catalysed by glutamate dehydrogenase (NAD(P)+): TK49_05475.
Glyoxylate <=> 2-Hydroxy-3-oxopropanoate. 2 Glyoxylate <=> 2-Hydroxy-3-oxopropanoate + CO2 (R00013, EC 4.1.1.47). Catalysed by tartronate-semialdehyde synthase: TK49_02235.
Glyoxylate <=> Glycolate. Glycolate + NADP+ <=> Glyoxylate + NADPH + H+ (R00465, EC 1.1.1.79). Catalysed by glyoxylate/hydroxypyruvate/2-ketogluconate reductase: TK49_08400, TK49_09400; glyoxylate/hydroxypyruvate reductase: TK49_04350, TK49_12890, TK49_21420.
L-erythro-4-Hydroxyglutamate <=> L-1-Pyrroline-3-hydroxy-5-carboxylate. L-1-Pyrroline-3-hydroxy-5-carboxylate + NAD+ + 2 H2O <=> L-erythro-4-Hydroxyglutamate + NADH + H+ (R04444, EC 1.2.1.88). Catalysed by RHH-type transcriptional regulator, proline utilization regulon repressor / proline dehydrogenase / delta 1-pyrroline-5-carboxylate dehydrogenase: putA.
L-erythro-4-Hydroxyglutamate <=> L-1-Pyrroline-3-hydroxy-5-carboxylate. L-1-Pyrroline-3-hydroxy-5-carboxylate + NADP+ + 2 H2O <=> L-erythro-4-Hydroxyglutamate + NADPH + H+ (R04445, EC 1.2.1.88). Catalysed by RHH-type transcriptional regulator, proline utilization regulon repressor / proline dehydrogenase / delta 1-pyrroline-5-carboxylate dehydrogenase: putA.
L-erythro-4-Hydroxyglutamate <=> L-4-Hydroxyglutamate semialdehyde. L-erythro-4-Hydroxyglutamate + NADH + H+ <=> L-4-Hydroxyglutamate semialdehyde + NAD+ + H2O (R05051, EC 1.2.1.88). Catalysed by RHH-type transcriptional regulator, proline utilization regulon repressor / proline dehydrogenase / delta 1-pyrroline-5-carboxylate dehydrogenase: putA.
(4R)-4-Hydroxy-2-oxoglutarate <=> L-erythro-4-Hydroxyglutamate. D-Aspartate + (4R)-4-Hydroxy-2-oxoglutarate <=> Oxaloacetate + L-erythro-4-Hydroxyglutamate (R05053, EC 2.6.1.21). Catalysed by D-alanine transaminase: TK49_17180.
Glyoxylate <=> Glycolate. Glycolate + Acceptor <=> Glyoxylate + Reduced acceptor (R00476, EC 1.1.99.14). Catalysed by glycolate dehydrogenase FAD-linked subunit: TK49_16295; glycolate dehydrogenase FAD-binding subunit: glcE; glycolate dehydrogenase iron-sulfur subunit: glcF.
Hydroxypyruvate <=> 2-Hydroxy-3-oxopropanoate (R01394, EC 5.3.1.22). Catalysed by hydroxypyruvate isomerase: TK49_02230.
Glycine <=> L-2-Amino-3-oxobutanoic acid. Acetyl-CoA + Glycine <=> CoA + L-2-Amino-3-oxobutanoic acid (R00371, EC 2.3.1.29). Catalysed by glycine C-acetyltransferase: TK49_18495.
Glycine <=> L-Threonine. L-Threonine <=> Glycine + Acetaldehyde (R00751, EC 4.1.2.48). Catalysed by threonine aldolase: TK49_08705.
Acetate <=> Acetyl adenylate. ATP + Acetate <=> Diphosphate + Acetyl adenylate (R00316, EC 6.2.1.1). Catalysed by acetyl-CoA synthetase: TK49_13410, TK49_20305, TK49_21165.
Acetyl adenylate <=> Acetyl-CoA. Acetyl adenylate + CoA <=> AMP + Acetyl-CoA (R00236, EC 6.2.1.1). Catalysed by acetyl-CoA synthetase: TK49_13410, TK49_20305, TK49_21165.
Acetaldehyde <=> Acetate. Acetaldehyde + NAD+ + H2O <=> Acetate + NADH + H+ (R00710, EC 1.2.1.3). Catalysed by aldehyde dehydrogenase (NAD+): TK49_11795, TK49_12880, TK49_15035.
Acetaldehyde <=> Acetate. Acetaldehyde + NADP+ + H2O <=> Acetate + NADPH + H+ (R00711, EC 1.2.1.-). Catalysed by aldehyde dehydrogenase: TK49_14895.
Acetaldehyde <=> Phosphonoacetaldehyde. Phosphonoacetaldehyde + H2O <=> Acetaldehyde + Orthophosphate (R00747, EC 3.11.1.1). Catalysed by phosphonoacetaldehyde hydrolase: TK49_16905.
alpha-D-Ribose 1-methylphosphonate 5-triphosphate <=> alpha-D-Ribose 1-methylphosphonate 5-phosphate. alpha-D-Ribose 1-methylphosphonate 5-triphosphate + H2O <=> alpha-D-Ribose 1-methylphosphonate 5-phosphate + Diphosphate (R10186, EC 3.6.1.63). Catalysed by alpha-D-ribose 1-methylphosphonate 5-triphosphate diphosphatase: TK49_07055.
(S)-Lactate <=> Lactoyl-CoA. Lactoyl-CoA + Propanoate <=> (S)-Lactate + Propanoyl-CoA (R01449, EC 2.8.3.1). Catalysed by propionate CoA-transferase: TK49_05425.
Pyruvate <=> (R)-Lactate. (R)-Lactate + 2 Ferricytochrome c <=> Pyruvate + 2 Ferrocytochrome c + 2 H+ (R00197, EC 1.1.2.4). Catalysed by D-lactate dehydrogenase (cytochrome): TK49_16285.
Acetyl phosphate <=> Acetate. Acetyl phosphate + H2O <=> Acetate + Orthophosphate (R00317, EC 3.6.1.7). Catalysed by acylphosphatase: TK49_02700.
Pyruvate <=> Acetyl-CoA. Pyruvate + CoA + NAD+ <=> Acetyl-CoA + CO2 + NADH + H+ (R00209, EC 1.2.1.104). Catalysed by pyruvate dehydrogenase E1 component: aceE (TK49_12370); dihydrolipoyl dehydrogenase: TK49_10495, TK49_12355; pyruvate dehydrogenase E2 component (dihydrolipoyllysine-residue acetyltransferase): TK49_12365.
Pyruvate <=> (R)-Lactate. (R)-Lactate + NAD+ <=> Pyruvate + NADH + H+ (R00704, EC 1.1.1.28). Catalysed by D-lactate dehydrogenase: TK49_01560.
Pyruvate <=> L-Cysteine. L-Cysteine + H2O <=> Hydrogen sulfide + Pyruvate + Ammonia (R00782, EC 4.4.1.13). Catalysed by cysteine-S-conjugate beta-lyase: TK49_12170, TK49_17375.
L-Cystine <=> Thiocysteine. L-Cystine + H2O <=> Pyruvate + Ammonia + Thiocysteine (R02408, EC 4.4.1.13). Catalysed by cysteine-S-conjugate beta-lyase: TK49_12170, TK49_17375.
Pyruvate <=> D-Alanine. D-Alanine + 2-Oxoglutarate <=> Pyruvate + D-Glutamate (R01148, EC 2.6.1.21). Catalysed by D-alanine transaminase: TK49_17180.
D-Alanine <=> D-Alanyl-D-alanine. ATP + 2 D-Alanine <=> ADP + Orthophosphate + D-Alanyl-D-alanine (R01150, EC 6.3.2.4). Catalysed by D-alanine-D-alanine ligase: TK49_06190.
Pyruvate <=> D-Alanine. D-Amino acid + Pyruvate <=> 2-Oxo acid + D-Alanine (R01344, EC 2.6.1.21). Catalysed by D-alanine transaminase: TK49_17180.
Pyruvate <=> Mercaptopyruvate. Mercaptopyruvate + Thioredoxin <=> Hydrogen sulfide + Pyruvate + Thioredoxin disulfide (R03105, EC 2.8.1.2). Catalysed by thiosulfate/3-mercaptopyruvate sulfurtransferase: TK49_14580.
Pyruvate <=> Acetate. Pyruvate + Ubiquinone + H2O <=> Acetate + Ubiquinol + CO2 (R03145, EC 1.2.5.1). Catalysed by pyruvate dehydrogenase (quinone): TK49_04100.
3-Sulfino-L-alanine <=> Sulfur dioxide. 3-Sulfino-L-alanine <=> L-Alanine + Sulfur dioxide (R00863, EC 4.1.1.12). Catalysed by aspartate 4-decarboxylase: TK49_17160.
L-Cysteine + [Enzyme]-cysteine <=> [Enzyme]-S-sulfanylcysteine. [Enzyme]-cysteine + L-Cysteine <=> [Enzyme]-S-sulfanylcysteine + L-Alanine (R07460, EC 2.8.1.7). Catalysed by cysteine desulfurase: TK49_09185, TK49_09325.
Phosphoenolpyruvate <=> Pyruvate. Nucleoside triphosphate + Pyruvate <=> NDP + Phosphoenolpyruvate (R02320, EC 2.7.1.40). Catalysed by pyruvate kinase: TK49_02210, TK49_06975.
Oxaloacetate <=> L-Aspartate. L-Aspartate + H2O + Oxygen <=> Oxaloacetate + Ammonia + Hydrogen peroxide (R00357, EC 1.4.3.16). Catalysed by L-aspartate oxidase: TK49_15530.
2-Oxoglutarate <=> Succinyl-CoA. 2-Oxoglutarate + CoA + NAD+ <=> Succinyl-CoA + CO2 + NADH + H+ (R08549, EC 1.2.1.105). Catalysed by 2-oxoglutarate dehydrogenase E1 component: sucA, TK49_19450; dihydrolipoyl dehydrogenase: TK49_10495, TK49_12355; 2-oxoglutarate dehydrogenase E2 component (dihydrolipoamide succinyltransferase): TK49_10490.
D-Glutamate <=> D-Glutamine. D-Glutamine + H2O <=> D-Glutamate + Ammonia (R01579, EC 3.5.1.2). Catalysed by glutaminase: TK49_21750.
Succinate semialdehyde <=> 2,4-Dihydroxyhept-2-enedioate. Succinate semialdehyde + Pyruvate <=> 2,4-Dihydroxyhept-2-enedioate (R01647, EC 4.1.2.52). Catalysed by 4-hydroxy-2-oxoheptanedioate aldolase: TK49_12405.
4-Hydroxybutanoic acid <=> Succinate semialdehyde. 4-Hydroxybutanoic acid + NAD+ <=> Succinate semialdehyde + NADH + H+ (R01644, EC 1.1.1.61). Catalysed by 4-hydroxybutyrate dehydrogenase: TK49_11475.
2-Methylpropanoyl-CoA <=> 2-Methylprop-2-enoyl-CoA. 2-Methylpropanoyl-CoA + Acceptor <=> 2-Methylprop-2-enoyl-CoA + Reduced acceptor (R02661, EC 1.3.8.1, 1.3.8.7). Catalysed by butyryl-CoA dehydrogenase: TK49_04390; acyl-CoA dehydrogenase: TK49_10295, TK49_19420.
2-Methylprop-2-enoyl-CoA <=> (S)-3-Hydroxyisobutyryl-CoA. 2-Methylprop-2-enoyl-CoA + H2O <=> (S)-3-Hydroxyisobutyryl-CoA (R04224, EC 4.2.1.17). Catalysed by enoyl-CoA hydratase: TK49_00005.
(S)-3-Hydroxyisobutyrate <=> (S)-Methylmalonate semialdehyde. (S)-3-Hydroxyisobutyrate + NAD+ <=> (S)-Methylmalonate semialdehyde + NADH + H+ (R05066, EC 1.1.1.31). Catalysed by 3-hydroxyisobutyrate dehydrogenase: TK49_03800, TK49_20315.
(S)-Methylmalonate semialdehyde <=> Propanoyl-CoA. (S)-Methylmalonate semialdehyde + CoA + NAD+ <=> Propanoyl-CoA + CO2 + NADH + H+ (R00935, EC 1.2.1.27). Catalysed by malonate-semialdehyde dehydrogenase (acetylating) / methylmalonate-semialdehyde dehydrogenase: TK49_20310, TK49_22025.
(S)-Methylmalonate semialdehyde <=> Methylmalonate. (S)-Methylmalonate semialdehyde + NAD+ + H2O <=> Methylmalonate + NADH + H+ (R03869, EC 1.2.1.3). Catalysed by aldehyde dehydrogenase (NAD+): TK49_11795, TK49_12880, TK49_15035.
(S)-Methylmalonate semialdehyde <=> L-3-Aminoisobutanoate. L-Alanine + (S)-Methylmalonate semialdehyde <=> Pyruvate + L-3-Aminoisobutanoate (R04187, EC 2.6.1.18). Catalysed by beta-alanine--pyruvate transaminase: TK49_22020.
D-Phenylalanine <=> Phenylpyruvate. D-Phenylalanine + H2O + Quinone <=> Phenylpyruvate + Ammonia + Hydroquinone (R01374, EC 1.4.5.1). Catalysed by D-amino-acid dehydrogenase: TK49_08895, TK49_14755.
Phenylpyruvate <=> 2-Hydroxyphenylacetate. Phenylpyruvate + Oxygen <=> 2-Hydroxyphenylacetate + CO2 (R01372, EC 1.13.11.27). Catalysed by 4-hydroxyphenylpyruvate dioxygenase: TK49_01465, TK49_16935.
D-Phenylalanine <=> Phenylpyruvate. D-Phenylalanine + 2-Oxoglutarate <=> Phenylpyruvate + D-Glutamate (R01582, EC 2.6.1.21). Catalysed by D-alanine transaminase: TK49_17180.
2-Phenylacetamide <=> Phenylacetic acid. 2-Phenylacetamide + H2O <=> Phenylacetic acid + Ammonia (R02540, EC 3.5.1.4). Catalysed by amidase: TK49_11595.
2,5-Dihydroxybenzoate <=> Maleylpyruvate. 2,5-Dihydroxybenzoate + Oxygen <=> Maleylpyruvate (R02656, EC 1.13.11.4). Catalysed by gentisate 1,2-dioxygenase: TK49_07995.
Maleylpyruvate <=> 3-Fumarylpyruvate (R03868, EC 5.2.1.4). Catalysed by maleylpyruvate isomerase: TK49_08005.
3-Fumarylpyruvate <=> Fumarate + Pyruvate. 3-Fumarylpyruvate + H2O <=> Fumarate + Pyruvate (R01085, EC 3.7.1.20). Catalysed by fumarylpyruvate hydrolase: TK49_04950, TK49_08000.
L-Phenylalanine <=> 2-Phenylacetamide. L-Phenylalanine + Oxygen <=> 2-Phenylacetamide + CO2 (R00698, EC 1.11.1.21). Catalysed by catalase-peroxidase: TK49_16375.
L-Phenylalanine <=> L-Tyrosine. Tetrahydrobiopterin + L-Phenylalanine + Oxygen <=> Dihydrobiopterin + L-Tyrosine + H2O (R01795, EC 1.14.16.1). Catalysed by phenylalanine-4-hydroxylase: TK49_02585.
4-Coumaryl alcohol <=> p-Hydroxyphenyl lignin (R04007, EC 1.11.1.21). Catalysed by catalase-peroxidase: TK49_16375.
Coniferyl alcohol <=> Guaiacyl lignin (R02596, EC 1.11.1.21). Catalysed by catalase-peroxidase: TK49_16375.
Sinapyl alcohol <=> Syringyl lignin (R03919, EC 1.11.1.21). Catalysed by catalase-peroxidase: TK49_16375.
Itaconate <=> Itaconyl-CoA. ATP + Itaconate + CoA <=> ADP + Orthophosphate + Itaconyl-CoA (R02404, EC 6.2.1.5). Catalysed by succinyl-CoA synthetase alpha subunit: TK49_06890; succinyl-CoA synthetase beta subunit: sucC.
Glycerone phosphate <=> Methylglyoxal. Glycerone phosphate <=> Methylglyoxal + Orthophosphate (R01016, EC 4.2.3.3). Catalysed by methylglyoxal synthase: TK49_14320.
GTP <=> Guanosine 3'-diphosphate 5'-triphosphate. ATP + GTP <=> AMP + Guanosine 3'-diphosphate 5'-triphosphate (R00429, EC 2.7.6.5). Catalysed by GTP pyrophosphokinase: TK49_12520; GTP diphosphokinase / guanosine-3',5'-bis(diphosphate) 3'-diphosphatase: TK49_14180.
Guanosine 3'-diphosphate 5'-triphosphate <=> Guanosine 3',5'-bis(diphosphate). Guanosine 3'-diphosphate 5'-triphosphate + H2O <=> Guanosine 3',5'-bis(diphosphate) + Orthophosphate (R03409, EC 3.6.1.11, 3.6.1.40). Catalysed by exopolyphosphatase / guanosine-5'-triphosphate,3'-diphosphate pyrophosphatase: TK49_13085.
Guanosine 3',5'-bis(diphosphate) <=> GDP. Guanosine 3',5'-bis(diphosphate) + H2O <=> GDP + Diphosphate (R00336, EC 3.1.7.2). Catalysed by GTP diphosphokinase / guanosine-3',5'-bis(diphosphate) 3'-diphosphatase: TK49_14180.
GDP <=> GTP. GTP + Pyruvate <=> GDP + Phosphoenolpyruvate (R00430, EC 2.7.1.40). Catalysed by pyruvate kinase: TK49_02210, TK49_06975.
Guanine <=> GMP. GMP + Diphosphate <=> Guanine + 5-Phospho-alpha-D-ribose 1-diphosphate (R01229, EC 2.4.2.8). Catalysed by hypoxanthine phosphoribosyltransferase: TK49_06345.
Xanthine <=> Xanthosine 5'-phosphate. Xanthosine 5'-phosphate + Diphosphate <=> Xanthine + 5-Phospho-alpha-D-ribose 1-diphosphate (R02142, EC 2.4.2.8). Catalysed by hypoxanthine phosphoribosyltransferase: TK49_06345.
Xanthosine 5'-phosphate <=> Xanthosine. Xanthosine 5'-phosphate + H2O <=> Xanthosine + Orthophosphate (R02719, EC 3.1.3.5). Catalysed by 5'/3'-nucleotidase: TK49_10130.
Xanthosine <=> Xanthine. Xanthosine + Orthophosphate <=> Xanthine + alpha-D-Ribose 1-phosphate (R02297, EC 2.4.2.1). Catalysed by purine/pyrimidine-nucleoside phosphorylase: TK49_16000.
dGTP <=> dGMP. dGTP + H2O <=> dGMP + Diphosphate (R01855, EC 3.6.1.-). Catalysed by XTP/dITP diphosphohydrolase: TK49_14220.
dGTP <=> Deoxyguanosine. dGTP + H2O <=> Deoxyguanosine + Triphosphate (R01856, EC 3.1.5.1). Catalysed by dGTPase: TK49_00480.
Deoxyguanosine <=> dGMP. dGMP + H2O <=> Deoxyguanosine + Orthophosphate (R01968, EC 3.1.3.5). Catalysed by 5'/3'-nucleotidase: TK49_10130.
Dihydrofolate <=> Folate. Dihydrofolate + NAD+ <=> Folate + NADH + H+ (R02235, EC 1.5.1.3). Catalysed by dihydrofolate reductase: TK49_09000.
Folate <=> Tetrahydrofolate. Tetrahydrofolate + 2 NAD+ <=> Folate + 2 NADH + 2 H+ (R00937, EC 1.5.1.3). Catalysed by dihydrofolate reductase: TK49_09000.
Tetrahydrofolate <=> 10-Formyltetrahydrofolate. 10-Formyltetrahydrofolate + H2O <=> Formate + Tetrahydrofolate (R00944, EC 3.5.1.10). Catalysed by formyltetrahydrofolate deformylase: purU (TK49_13300).
Folinic acid <=> 5,10-Methenyltetrahydrofolate. ATP + Folinic acid + H+ <=> ADP + Orthophosphate + 5,10-Methenyltetrahydrofolate (R02301, EC 6.3.3.2). Catalysed by 5-formyltetrahydrofolate cyclo-ligase: TK49_03085.
Tetrahydrofolate <=> 10-Formyltetrahydrofolate. L-Methionyl-tRNA + 10-Formyltetrahydrofolate <=> Tetrahydrofolate + N-Formylmethionyl-tRNA (R03940, EC 2.1.2.9). Catalysed by methionyl-tRNA formyltransferase: TK49_03180, TK49_10750.
Tetrahydrofolate <=> 5,10-Methenyltetrahydrofolate. 5'-Phosphoribosylglycinamide + 5,10-Methenyltetrahydrofolate + H2O <=> 5'-Phosphoribosyl-N-formylglycinamide + Tetrahydrofolate (R04326, EC 2.1.2.2). Catalysed by phosphoribosylglycinamide formyltransferase 1: TK49_15565.
Folate <=> Tetrahydrofolate. Tetrahydrofolate + 2 NADP+ <=> Folate + 2 NADPH + 2 H+ (R00940, EC 1.5.1.3). Catalysed by dihydrofolate reductase: TK49_09000.
Dihydrofolate <=> Folate. Dihydrofolate + NADP+ <=> Folate + NADPH + H+ (R02236, EC 1.5.1.3). Catalysed by dihydrofolate reductase: TK49_09000.
L-Methionine <=> Methanethiol. O-Acetyl-L-homoserine + Methanethiol <=> L-Methionine + Acetate (R00651, EC 2.5.1.49). Catalysed by O-acetylhomoserine (thiol)-lyase: TK49_12585, TK49_18655, TK49_20390.
Thiosulfate <=> Sulfite. Thiosulfate + Cyanide ion <=> Sulfite + Thiocyanate (R01931, EC 2.8.1.1). Catalysed by thiosulfate/3-mercaptopyruvate sulfurtransferase: TK49_14580.
Sulfite <=> Sulfate. Sulfite + H2O + 2 Ferricytochrome c <=> Sulfate + 2 Ferrocytochrome c + 2 H+ (R00528, EC 1.8.2.1). Catalysed by sulfite dehydrogenase (cytochrome) subunit A: TK49_01925.
P1,P4-Bis(5'-adenosyl)tetraphosphate <=> ADP. P1,P4-Bis(5'-adenosyl)tetraphosphate + H2O <=> 2 ADP (R00125, EC 3.6.1.41). Catalysed by bis(5'-nucleosyl)-tetraphosphatase (symmetrical): TK49_07460.
AMP <=> Adenine. AMP + H2O <=> Adenine + D-Ribose 5-phosphate (R00182, EC 3.2.2.4). Catalysed by AMP nucleosidase: TK49_19985.
AMP <=> Adenosine. ATP + Adenosine <=> ADP + AMP (R00185, EC 2.7.1.20). Catalysed by adenosine kinase: TK49_06445.
Adenosine <=> Adenine. Adenosine + Orthophosphate <=> Adenine + alpha-D-Ribose 1-phosphate (R01561, EC 2.4.2.1). Catalysed by purine-nucleoside/S-methyl-5'-thioadenosine phosphorylase / adenosine deaminase: TK49_12220; purine/pyrimidine-nucleoside phosphorylase: TK49_16000.
AMP <=> Adenine. AMP + Diphosphate <=> Adenine + 5-Phospho-alpha-D-ribose 1-diphosphate (R00190, EC 2.4.2.7). Catalysed by adenine phosphoribosyltransferase: TK49_05145.
3',5'-Cyclic AMP <=> AMP. 3',5'-Cyclic AMP + H2O <=> AMP (R00191, EC 3.1.4.53). Catalysed by 3',5'-cyclic-AMP phosphodiesterase: TK49_11575.
dATP <=> dADP. dATP + Pyruvate <=> dADP + Phosphoenolpyruvate (R01138, EC 2.7.1.40). Catalysed by pyruvate kinase: TK49_02210, TK49_06975.
dADP <=> dAMP. ATP + dAMP <=> ADP + dADP (R01547, EC 2.7.4.3). Catalysed by adenylate kinase: TK49_15905.
dAMP <=> Deoxyadenosine. dAMP + H2O <=> Deoxyadenosine + Orthophosphate (R02088, EC 3.1.3.5). Catalysed by 5'/3'-nucleotidase: TK49_10130.
Methanesulfonic acid <=> Sulfite. Methanesulfonic acid + Reduced FMN + Oxygen <=> FMN + Sulfite + H2O + Formaldehyde (R10206, EC 1.14.14.34, 1.14.14.5). Catalysed by FMN reductase: TK49_10835, TK49_19815; alkanesulfonate monooxygenase: TK49_10850, TK49_16840.
Cob(I)yrinate a,c diamide <=> Adenosyl cobyrinate a,c diamide. Cob(I)yrinate a,c diamide + ATP <=> Adenosyl cobyrinate a,c diamide + Triphosphate (R05220, EC 2.5.1.17). Catalysed by cob(I)alamin adenosyltransferase: TK49_16280; cob(I)alamin adenosyltransferase: TK49_15285.
1-(5'-Phosphoribosyl)-5-amino-4-imidazolecarboxamide <=> 5-Amino-4-imidazolecarboxyamide. 1-(5'-Phosphoribosyl)-5-amino-4-imidazolecarboxamide + Diphosphate <=> 5-Amino-4-imidazolecarboxyamide + 5-Phospho-alpha-D-ribose 1-diphosphate (R04378, EC 2.4.2.7). Catalysed by adenine phosphoribosyltransferase: TK49_05145.
Hypoxanthine <=> Adenine. Adenine + H2O <=> Hypoxanthine + Ammonia (R01244, EC 3.5.4.2). Catalysed by adenine deaminase: TK49_14010.
IMP <=> Hypoxanthine. IMP + Diphosphate <=> Hypoxanthine + 5-Phospho-alpha-D-ribose 1-diphosphate (R01132, EC 2.4.2.8). Catalysed by hypoxanthine phosphoribosyltransferase: TK49_06345.
Dimethylallyl diphosphate <=> tRNA containing 6-isopentenyladenosine. Dimethylallyl diphosphate + tRNA adenine <=> Diphosphate + tRNA containing 6-isopentenyladenosine (R01122, EC 2.5.1.75). Catalysed by tRNA dimethylallyltransferase: TK49_16045.
3-Methyl-2-oxobutanoic acid <=> L-Valine. L-Valine + Pyruvate <=> 3-Methyl-2-oxobutanoic acid + L-Alanine (R01215, EC 2.6.1.66). Catalysed by alanine-synthesizing transaminase: TK49_10780.
D-Fructose <=> D-Fructose 6-phosphate. ATP + D-Fructose <=> ADP + D-Fructose 6-phosphate (R00760, EC 2.7.1.4). Catalysed by fructokinase: TK49_21075.
D-Fructose 1-phosphate <=> Glycerone phosphate. D-Fructose 1-phosphate <=> Glycerone phosphate + D-Glyceraldehyde (R02568, EC 4.1.2.13). Catalysed by fructose-bisphosphate aldolase, class II: TK49_06980.
D-Fructose 1-phosphate <=> D-Fructose 1,6-bisphosphate. ATP + D-Fructose 1-phosphate <=> ADP + D-Fructose 1,6-bisphosphate (R13203, EC 2.7.1.56). Catalysed by 1-phosphofructokinase: TK49_06070.
D-Mannose <=> D-Mannose 6-phosphate. Protein N(pi)-phospho-L-histidine + D-Mannose <=> Protein histidine + D-Mannose 6-phosphate (R02630, EC 2.7.1.191). Catalysed by mannose PTS system EIIA component: TK49_04765.
D-Fructose <=> D-Fructose 1-phosphate. Protein N(pi)-phospho-L-histidine + D-Fructose <=> Protein histidine + D-Fructose 1-phosphate (R03232, EC 2.7.1.202). Catalysed by fructose PTS system EIIBC or EIIC component: TK49_06065.
alpha-D-Glucose <=> beta-D-Glucose (R01602, EC 5.1.3.3). Catalysed by aldose 1-epimerase: TK49_06660, TK49_09660, TK49_20845.
beta-D-Glucose <=> beta-D-Glucose 6-phosphate. ATP + beta-D-Glucose <=> ADP + beta-D-Glucose 6-phosphate (R01600, EC 2.7.1.2). Catalysed by glucokinase: TK49_18590.
CTP <=> CMP. CTP + H2O <=> CMP + Diphosphate (R00515, EC 3.6.1.-). Catalysed by nucleoside triphosphate pyrophosphatase: TK49_14380.
CMP <=> Cytidine. CMP + H2O <=> Cytidine + Orthophosphate (R00511, EC 3.1.3.5). Catalysed by 5'/3'-nucleotidase: TK49_10130.
Cytidine <=> Cytosine. Cytidine + Orthophosphate <=> Cytosine + alpha-D-Ribose 1-phosphate (R02296, EC 2.4.2.2). Catalysed by purine/pyrimidine-nucleoside phosphorylase: TK49_16000.
CDP <=> CMP. ATP + CMP <=> ADP + CDP (R00512, EC 2.7.4.25). Catalysed by CMP/dCMP kinase: TK49_08805.

The pathway described above: Metabolic pathways - Ralstonia mannitolilytica
KEGG pathway rmn01100
